Glyoxylate and dicarboxylate metabolism in Mesosutterella multiformis
Subsystem of 2259133.3 (emmamglass/ProbioticsAndWomensHealth), a genome-scale metabolic model of Mesosutterella multiformis. It holds 5 reactions and 15 genes.
The model file names no subsystems; reactions are grouped by the subsystem or pathway that their identifiers have in BiGG, VMH, KEGG or MetaCyc, so a group may be only a fragment of its pathway.
The model names genes by KEGG entries, such as sutk:FG381_04425. These are probably homologs, not this organism's own genes.

1. Nad+ Oxidoreductase, EC 1.17.1.9, 1.2.1.2
   NAD + Formate -> NADH + CO2  (cytosol)
   Genes: sutk:FG381_04425 or gpa:GPA_32880 or ddt:AAY81_02540 or sutk:FG381_04420 or gpa:GPA_32890 or sutk:FG381_04430

2. Aminomethyltransferase, EC 1.4.4.2, 1.8.1.4, 2.1.2.10
   NAD + Glycine + Tetrahydrofolate <-> NADH + CO2 + NH3 + 5-10-Methylenetetrahydrofolate  (cytosol)
   Genes: cell:CBR65_15935 or bbay:A4V04_02980 or hall:LC1Hm_2797

3. (R,R)-Tartrate Hydro-Lyase (Oxaloacetate-Forming), EC 4.2.1.32
   Tartrate -> H2O + Oxaloacetate  (cytosol)
   Genes: prag:EKN56_19905

4. Phosphoglycolate Phosphatase, Glyoxysomal, EC 3.1.3.18
   2-Phosphoglycolate + H2O -> Glycolate + Phosphate  (cytosol)
   Genes: brh:RBRH_02383 or bme:BMEII0327 or fpr:FP2_20280 or otr:OTERR_15300

5. (S)-2-Hydroxy-Acid Oxidase, EC 1.1.3.15
   O2 + Glycolate -> Glyoxalate + H2O2  (cytosol)
   Genes: chyo:CHH_0870